One subsystem of bin2_IDBA_re-assembly_contigs.fa_assembly.RAST.mdl (vicru93/Community-scale-metabolic-modelling-in-AD), a genome-scale metabolic model of an organism or community that the file does not name: 4 reactions and 14 genes.
The model file names no subsystems; reactions are grouped by the subsystem or pathway that their identifiers have in BiGG, VMH, KEGG or MetaCyc, so a group may be only a fragment of its pathway.

1. myo-Inositol:NAD+ 2-oxidoreductase, EC 1.1.1.18
   NAD + L-Inositol <=> NADH + H+ + 2-Inosose  (cytosol)
   Genes: bin2_IDBA_re-assembly_contigs.fa_assembly.RAST.CDS.1568_mRNA and bin2_IDBA_re-assembly_contigs.fa_assembly.RAST.CDS.1568 and bin2_IDBA_re-assembly_contigs.fa_assembly.RAST.CDS.954_mRNA and bin2_IDBA_re-assembly_contigs.fa_assembly.RAST.CDS.954 and bin2_IDBA_re-assembly_contigs.fa_assembly.RAST.CDS.1534 and bin2_IDBA_re-assembly_contigs.fa_assembly.RAST.CDS.1534_mRNA

2. dTTP:alpha-D-glucose-1-phosphate thymidylyltransferase, EC 2.7.7.24
   Glucose-1-phosphate + TTP => PPi + dTDPglucose  (cytosol)
   Genes: bin2_IDBA_re-assembly_contigs.fa_assembly.RAST.CDS.2957 and bin2_IDBA_re-assembly_contigs.fa_assembly.RAST.CDS.2467 and bin2_IDBA_re-assembly_contigs.fa_assembly.RAST.CDS.2467_mRNA and bin2_IDBA_re-assembly_contigs.fa_assembly.RAST.CDS.2957_mRNA

3. dTDPglucose 4,6-hydro-lyase, EC 4.2.1.46
   dTDPglucose => H2O + dTDP-4-oxo-6-deoxy-D-glucose  (cytosol)
   Genes: bin2_IDBA_re-assembly_contigs.fa_assembly.RAST.CDS.2958 and bin2_IDBA_re-assembly_contigs.fa_assembly.RAST.CDS.2958_mRNA

4. ATP:D-glucose 6-phosphotransferase, EC 2.7.1.2, 2.7.1.1
   ATP + D-Glucose <=> ADP + H+ + D-glucose-6-phosphate  (cytosol)
   Genes: bin2_IDBA_re-assembly_contigs.fa_assembly.RAST.CDS.3200 and bin2_IDBA_re-assembly_contigs.fa_assembly.RAST.CDS.3200_mRNA

Subsystem: Streptomycin biosynthesis